# Metabolic pathways - Hemitrygon akajei (red stingray) (part 2 of 11)
KEGG pathway haka01100
Organism: Hemitrygon akajei (red stingray) (Eukaryotes > Animals > other Vertebrates > Cartilaginous fishes)
Derived from the reference map by orthology, which does not show that the pathway is active here.

Lysine degradation, lysine => saccharopine => acetoacetyl-CoA (module M00032, complete in this genome):
(3) L-2-Aminoadipate 6-semialdehyde <=> L-2-Aminoadipate. L-2-Aminoadipate 6-semialdehyde + NAD+ + H2O <=> L-2-Aminoadipate + NADH + H+ (R03102, EC 1.2.1.31). Catalysed by aldehyde dehydrogenase family 7 member A1: aldh7a1 (140740484). Alternatively: L-2-Aminoadipate 6-semialdehyde + NADP+ + H2O <=> L-2-Aminoadipate + NADPH + H+ (R03103, EC 1.2.1.31). Catalysed by aldehyde dehydrogenase family 7 member A1: aldh7a1.
(4) L-2-Aminoadipate <=> 2-Oxoadipate. L-2-Aminoadipate + 2-Oxoglutarate <=> 2-Oxoadipate + L-Glutamate (R01939, EC 2.6.1.39). Catalysed by kynurenine/2-aminoadipate aminotransferase: aadat (140728854).
(5) 2-Oxoadipate + Enzyme N6-(lipoyl)lysine => [Dihydrolipoyllysine-residue succinyltransferase] S-glutaryldihydrolipoyllysine. 2-Oxoadipate + Enzyme N6-(lipoyl)lysine <=> [Dihydrolipoyllysine-residue succinyltransferase] S-glutaryldihydrolipoyllysine + CO2 (R01940, EC 1.2.4.-). Catalysed by 2-oxoadipate dehydrogenase E1 component: dhtkd1 (140738764). Alternatively: 2-Oxoadipate + Thiamin diphosphate <=> 4-Carboxy-1-hydroxybutyryl-ThPP + CO2 (R13166, EC 1.2.4.-). Catalysed by 2-oxoadipate dehydrogenase E1 component: dhtkd1. Then: 4-Carboxy-1-hydroxybutyryl-ThPP + Enzyme N6-(lipoyl)lysine <=> [Dihydrolipoyllysine-residue succinyltransferase] S-glutaryldihydrolipoyllysine + Thiamin diphosphate (R13167, EC 1.2.4.-). Catalysed by 2-oxoadipate dehydrogenase E1 component: dhtkd1.
(6) [Dihydrolipoyllysine-residue succinyltransferase] S-glutaryldihydrolipoyllysine => Glutaryl-CoA. Glutaryl-CoA + Enzyme N6-(dihydrolipoyl)lysine <=> CoA + [Dihydrolipoyllysine-residue succinyltransferase] S-glutaryldihydrolipoyllysine (R02571, EC 2.3.1.61). Catalysed by 2-oxoglutarate dehydrogenase E2 component (dihydrolipoamide succinyltransferase): dlst.
  Alternative to steps 5-6: 2-Oxoadipate <=> Glutaryl-CoA. 2-Oxoadipate + CoA + NAD+ <=> Glutaryl-CoA + CO2 + NADH + H+ (R01933, EC 1.2.1.-). Catalysed by dihydrolipoyl dehydrogenase: dld; 2-oxoglutarate dehydrogenase E2 component (dihydrolipoamide succinyltransferase): dlst; 2-oxoadipate dehydrogenase E1 component: dhtkd1.
(7) New starting compound: Enzyme N6-(dihydrolipoyl)lysine <=> Enzyme N6-(lipoyl)lysine. Reaction R07618 (dld), as in step 6 of module M00009.
(8) From the product of step 6: Glutaryl-CoA <=> Crotonoyl-CoA. Glutaryl-CoA + Electron-transferring flavoprotein <=> Crotonoyl-CoA + Reduced electron-transferring flavoprotein + CO2 (R02488, EC 1.3.8.6). Catalysed by glutaryl-CoA dehydrogenase: 140740087.
(9) Crotonoyl-CoA <=> (S)-3-Hydroxybutanoyl-CoA. Reaction R03026 (echs1, 140733581), as in step 26 of module M00087.
(10) (S)-3-Hydroxybutanoyl-CoA <=> Acetoacetyl-CoA. Reaction R01975 (hadh), as in step 27 of module M00087.

Glycolysis (Embden-Meyerhof pathway), glucose => pyruvate (module M00001, complete in this genome):
(1) alpha-D-Glucose <=> alpha-D-Glucose 6-phosphate. ATP + alpha-D-Glucose <=> ADP + alpha-D-Glucose 6-phosphate (R01786, EC 2.7.1.1, 2.7.1.2). Catalysed by hexokinase: hk1 (140715249), 140715250, hk2 (140735306); glucokinase: gck (140733631). Alternatively: alpha-D-Glucose + ADP <=> alpha-D-Glucose 6-phosphate + AMP (R09085, EC 2.7.1.147). Catalysed by ADP-dependent glucokinase: adpgk (140714041), adpgk2 (140730319).
(2) alpha-D-Glucose 6-phosphate <=> D-Fructose 6-phosphate. Reaction R13199 (gpib), as in step 9 of module M00004.
(3) D-Fructose 6-phosphate <=> D-Fructose 1,6-bisphosphate. ATP + D-Fructose 6-phosphate <=> ADP + D-Fructose 1,6-bisphosphate (R00756, EC 2.7.1.11). Catalysed by 6-phosphofructokinase 1: 140728176, pfkpb (140732339), pfkmb (140741639).
(4) D-Fructose 1,6-bisphosphate <=> Glycerone phosphate + D-Glyceraldehyde 3-phosphate. Reaction R01068. No gene is listed for this step.
(5) Glycerone phosphate <=> D-Glyceraldehyde 3-phosphate. D-Glyceraldehyde 3-phosphate <=> Glycerone phosphate (R01015, EC 5.3.1.1). Catalysed by triosephosphate isomerase (TIM): 140722835.
(6) D-Glyceraldehyde 3-phosphate <=> 3-Phospho-D-glyceroyl phosphate. D-Glyceraldehyde 3-phosphate + Orthophosphate + NAD+ <=> 3-Phospho-D-glyceroyl phosphate + NADH + H+ (R01061, EC 1.2.1.12). Catalysed by glyceraldehyde 3-phosphate dehydrogenase (phosphorylating): gapdh (140721870); glyceraldehyde-3-phosphate dehydrogenase (phosphorylating), spermatogenic: 140732998.
(7) 3-Phospho-D-glyceroyl phosphate <=> 3-Phospho-D-glycerate. ATP + 3-Phospho-D-glycerate <=> ADP + 3-Phospho-D-glyceroyl phosphate (R01512, EC 2.7.2.3). Catalysed by phosphoglycerate kinase: pgk1 (140734258).
(8) 3-Phospho-D-glycerate <=> 2-Phospho-D-glycerate. 2-Phospho-D-glycerate <=> 3-Phospho-D-glycerate (R01518, EC 5.4.2.11). Catalysed by bisphosphoglycerate/phosphoglycerate mutase: bpgm (140738629).
(9) 2-Phospho-D-glycerate <=> Phosphoenolpyruvate. 2-Phospho-D-glycerate <=> Phosphoenolpyruvate + H2O (R00658, EC 4.2.1.11). Catalysed by enolase 1/2/3: eno1a (140718466); enolase 4: eno4 (140715503).
(10) Phosphoenolpyruvate <=> Pyruvate. ATP + Pyruvate <=> ADP + Phosphoenolpyruvate (R00200, EC 2.7.1.40). Catalysed by pyruvate kinase: pkma (140714178).

Leucine degradation, leucine => acetoacetate + acetyl-CoA (module M00036, complete in this genome):
(1) L-Leucine <=> 4-Methyl-2-oxopentanoate. L-Leucine + 2-Oxoglutarate <=> 4-Methyl-2-oxopentanoate + L-Glutamate (R01090, EC 2.6.1.42). Catalysed by branched-chain amino acid aminotransferase: bcat2 (140719070), bcat1 (140738589).
(2) 4-Methyl-2-oxopentanoate + Enzyme N6-(lipoyl)lysine => [Dihydrolipoyllysine-residue (2-methylpropanoyl)transferase] S-(3-methylbutanoyl)dihydrolipoyllysine. 4-Methyl-2-oxopentanoate + Thiamin diphosphate <=> 3-Methyl-1-hydroxybutyl-ThPP + CO2 (R07601, EC 1.2.4.4). Catalysed by 2-oxoisovalerate dehydrogenase E1 component subunit alpha: bckdha (140716507); 2-oxoisovalerate dehydrogenase E1 component subunit beta: bckdhb (140733288). Then: 3-Methyl-1-hydroxybutyl-ThPP + Enzyme N6-(lipoyl)lysine <=> [Dihydrolipoyllysine-residue (2-methylpropanoyl)transferase] S-(3-methylbutanoyl)dihydrolipoyllysine + Thiamin diphosphate (R07602, EC 1.2.4.4). Catalysed by 2-oxoisovalerate dehydrogenase E1 component subunit alpha: bckdha; 2-oxoisovalerate dehydrogenase E1 component subunit beta: bckdhb.
(3) [Dihydrolipoyllysine-residue (2-methylpropanoyl)transferase] S-(3-methylbutanoyl)dihydrolipoyllysine <=> 3-Methylbutanoyl-CoA + Enzyme N6-(dihydrolipoyl)lysine. 3-Methylbutanoyl-CoA + Enzyme N6-(dihydrolipoyl)lysine <=> CoA + [Dihydrolipoyllysine-residue (2-methylpropanoyl)transferase] S-(3-methylbutanoyl)dihydrolipoyllysine (R04097, EC 2.3.1.168). Catalysed by 2-oxoisovalerate dehydrogenase E2 component (dihydrolipoyl transacylase): dbt (140737172).
(4) Enzyme N6-(dihydrolipoyl)lysine <=> Enzyme N6-(lipoyl)lysine. Reaction R07618 (dld), as in step 6 of module M00009.
(5) From the product of step 3: 3-Methylbutanoyl-CoA <=> 3-Methylcrotonyl-CoA. 3-Methylbutanoyl-CoA + FAD <=> 3-Methylcrotonyl-CoA + FADH2 (R04095, EC 1.3.8.4, 1.3.8.7). Catalysed by acyl-CoA dehydrogenase: acadm; isovaleryl-CoA dehydrogenase: ivd (140725191).
(6) 3-Methylcrotonyl-CoA <=> 3-Methylglutaconyl-CoA. ATP + 3-Methylcrotonyl-CoA + HCO3- <=> ADP + Orthophosphate + 3-Methylglutaconyl-CoA (R04138, EC 6.4.1.4). Catalysed by 3-methylcrotonyl-CoA carboxylase alpha subunit: mccc1 (140725591); 3-methylcrotonyl-CoA carboxylase beta subunit: 140737035, mccc2 (140738580).
(7) 3-Methylglutaconyl-CoA <=> (S)-3-Hydroxy-3-methylglutaryl-CoA. (S)-3-Hydroxy-3-methylglutaryl-CoA <=> 3-Methylglutaconyl-CoA + H2O (R02085, EC 4.2.1.18). Catalysed by methylglutaconyl-CoA hydratase: auh (140741592).
(8) (S)-3-Hydroxy-3-methylglutaryl-CoA <=> Acetoacetate. (S)-3-Hydroxy-3-methylglutaryl-CoA <=> Acetyl-CoA + Acetoacetate (R01360, EC 4.1.3.4). Catalysed by hydroxymethylglutaryl-CoA lyase: 140719626, hmgcll1 (140733415).

N-glycan biosynthesis, complex type (module M00075, complete in this genome):
(1) (GlcNAc)3 (Man)5 (Asn)1 <=> (GlcNAc)3 (Man)3 (Asn)1. G00013 + 2 H2O <=> G00014 + 2 alpha-D-Mannose (R05984, EC 3.2.1.114). Catalysed by alpha-mannosidase II: man2a2 (140714068), man2a1 (140739731).
(2) (GlcNAc)3 (Man)3 (Asn)1 <=> (GlcNAc)4 (Man)3 (Asn)1. UDP-N-acetyl-D-glucosamine + G00014 <=> UDP + G00015 (R05985, EC 2.4.1.143). Catalysed by alpha-1,6-mannosyl-glycoprotein beta-1,2-N-acetylglucosaminyltransferase: mgat2 (140724886).
(3) (GlcNAc)4 (Man)3 (Asn)1 <=> (GlcNAc)5 (Man)3 (Asn)1. UDP-N-acetyl-D-glucosamine + G00015 <=> UDP + G00019 (R05986, EC 2.4.1.144). Catalysed by beta-1,4-mannosyl-glycoprotein beta-1,4-N-acetylglucosaminyltransferase: 140719359.
(4) From the product of step 2: (GlcNAc)4 (Man)3 (Asn)1 <=> (GlcNAc)5 (Man)3 (Asn)1. UDP-N-acetyl-D-glucosamine + G00015 <=> UDP + G00020 (R05987, EC 2.4.1.145). Catalysed by alpha-1,3-mannosylglycoprotein beta-1,4-N-acetylglucosaminyltransferase A/B: 140726403, mgat4a (140726981), mgat4b (140739114).
(5) (GlcNAc)5 (Man)3 (Asn)1 <=> (GlcNAc)6 (Man)3 (Asn)1. UDP-N-acetyl-D-glucosamine + G00020 <=> UDP + G00021 (R05991, EC 2.4.1.155). Catalysed by alpha-1,3(6)-mannosylglycoprotein beta-1,6-N-acetyl-glucosaminyltransferase: 140713921, mgat5 (140728608); mannosyl alpha-1,6-glycoprotein beta-1,6-N-acetyl-glucosaminyltransferase, isozyme B: mgat5b (140714637).
(6) (GlcNAc)6 (Man)3 (Asn)1 <=> (GlcNAc)7 (Man)3 (Asn)1. UDP-N-acetyl-D-glucosamine + G00021 <=> UDP + G00022 (R05992, EC 2.4.1.201). Catalysed by alpha-1,3-mannosylglycoprotein beta-1,4-N-acetylglucosaminyltransferase C: 140717116, mgat4c (140734929).
(7) From the product of step 2: (GlcNAc)4 (Man)3 (Asn)1 <=> Core fucose. GDP-L-fucose + G00015 <=> GDP + Core fucose (R05988, EC 2.4.1.68). Catalysed by glycoprotein 6-alpha-L-fucosyltransferase: 140725132.
(8) Core fucose <=> (Gal)2 (GlcNAc)4 (LFuc)1 (Man)3 (Asn)1. 2 UDP-D-galactose + Core fucose <=> 2 UDP + G00017 (R05989, EC 2.4.1.38). Catalysed by beta-1,4-galactosyltransferase 2: b4galt2 (140736898).
(9) (Gal)2 (GlcNAc)4 (LFuc)1 (Man)3 (Asn)1 <=> DS 3. 2 CMP-N-acetylneuraminate + G00017 <=> 2 CMP + DS 3 (R05990, EC 2.4.3.1). Catalysed by beta-galactoside alpha-2,6-sialyltransferase (sialyltransferase 1): 140725415.

Adenine ribonucleotide degradation, AMP => Urate (module M00958, complete in this genome):
(1) AMP <=> IMP. AMP + H2O <=> IMP + Ammonia (R00181, EC 3.5.4.6). Catalysed by AMP deaminase: 140729767.
(2) IMP <=> Inosine. IMP + H2O <=> Inosine + Orthophosphate (R01126, EC 3.1.3.5). Catalysed by 5'-nucleotidase: 140729559, 140733538, 140735330.
(3) From the substrate of step 1: AMP <=> Adenosine. AMP + H2O <=> Adenosine + Orthophosphate (R00183, EC 3.1.3.5). Catalysed by 5'-nucleotidase: 140729559, 140733538, 140735330.
(4) Adenosine <=> Inosine. Adenosine + H2O <=> Inosine + Ammonia (R01560, EC 3.5.4.4). Catalysed by adenosine deaminase: ada (140736034); adenosine deaminase CECR1: ada2a (140734826).
(5) Inosine <=> Hypoxanthine. Inosine + Orthophosphate <=> Hypoxanthine + alpha-D-Ribose 1-phosphate (R01863, EC 2.4.2.1). Catalysed by purine-nucleoside phosphorylase: 140716476, pnp4a (140736229).
(6) Hypoxanthine <=> Xanthine. Hypoxanthine + NAD+ + H2O <=> Xanthine + NADH + H+ (R01768, EC 1.17.1.4). Catalysed by xanthine dehydrogenase/oxidase: xdh (140733149), 140739174. Alternatively: Hypoxanthine + Oxygen + H2O <=> Xanthine + Hydrogen peroxide (R01769, EC 1.17.3.2). Catalysed by xanthine dehydrogenase/oxidase: xdh, 140739174.
(7) Xanthine <=> Urate. Xanthine + NAD+ + H2O <=> Urate + NADH + H+ (R02103, EC 1.17.1.4). Catalysed by xanthine dehydrogenase/oxidase: xdh, 140739174. Alternatively: Xanthine + H2O + Oxygen <=> Urate + Hydrogen peroxide (R02107, EC 1.17.3.2). Catalysed by xanthine dehydrogenase/oxidase: xdh, 140739174.

Deoxyribonucleotide biosynthesis, ADP/GDP/CDP/UDP => dATP/dGTP/dCTP/dUTP (module M00053, complete in this genome):
(1) ADP <=> dADP. dADP + Thioredoxin disulfide + H2O <=> Thioredoxin + ADP (R02017, EC 1.17.4.1). Catalysed by ribonucleoside-diphosphate reductase subunit M1: rrm1 (140727125); ribonucleoside-diphosphate reductase subunit M2: rrm2 (140733496).
(2) dADP <=> dATP. ATP + dADP <=> ADP + dATP (R01137, EC 2.7.4.6). Catalysed by nucleoside-diphosphate kinase: 140714833, nme7 (140727759), 140730092, nme6 (140730215), nme4 (140735241), nme3 (140735402); adenylate/nucleoside-diphosphate kinase: ak9 (140733075).
(3) New starting compound: GDP <=> dGDP. dGDP + Thioredoxin disulfide + H2O <=> GDP + Thioredoxin (R02019, EC 1.17.4.1). Catalysed by ribonucleoside-diphosphate reductase subunit M1: rrm1; ribonucleoside-diphosphate reductase subunit M2: rrm2.
(4) dGDP <=> dGTP. ATP + dGDP <=> ADP + dGTP (R01857, EC 2.7.4.6). Catalysed by nucleoside-diphosphate kinase: 140714833, nme7, 140730092, nme6, nme4, nme3; adenylate/nucleoside-diphosphate kinase: ak9.
(5) New starting compound: CDP <=> dCDP. dCDP + Thioredoxin disulfide + H2O <=> Thioredoxin + CDP (R02024, EC 1.17.4.1). Catalysed by ribonucleoside-diphosphate reductase subunit M1: rrm1; ribonucleoside-diphosphate reductase subunit M2: rrm2.
(6) dCDP <=> dCTP. ATP + dCDP <=> ADP + dCTP (R02326, EC 2.7.4.6). Catalysed by nucleoside-diphosphate kinase: 140714833, nme7, 140730092, nme6, nme4, nme3; adenylate/nucleoside-diphosphate kinase: ak9.
(7) New starting compound: UDP <=> dUDP. dUDP + Thioredoxin disulfide + H2O <=> Thioredoxin + UDP (R02018, EC 1.17.4.1). Catalysed by ribonucleoside-diphosphate reductase subunit M1: rrm1; ribonucleoside-diphosphate reductase subunit M2: rrm2.
(8) dUDP <=> dUTP. ATP + dUDP <=> ADP + dUTP (R02331, EC 2.7.4.6). Catalysed by nucleoside-diphosphate kinase: 140714833, nme7, 140730092, nme6, nme4, nme3; adenylate/nucleoside-diphosphate kinase: ak9.

Heparan sulfate degradation (module M00078, complete in this genome):
(1) Heparan sulfate <=> (GlcA)2 (GlcN)1 (GlcNAc)1 (LIdoA)1 (S)4. Heparan sulfate + H2O <=> Heparan sulfate + G13034 (R07811, EC 3.2.1.166, 3.2.1.-). Catalysed by heparanase: hpse (140726331); heparanase 2: hpse2 (140715157).
(2) (GlcA)2 (GlcN)1 (GlcNAc)1 (LIdoA)1 (S)4 <=> (GlcA)2 (GlcN)1 (GlcNAc)1 (LIdoA)1 (S)3. G13034 + H2O <=> G13035 + Sulfate (R07812, EC 3.1.6.13). Catalysed by iduronate 2-sulfatase: ids (140734165).
(3) (GlcA)2 (GlcN)1 (GlcNAc)1 (LIdoA)1 (S)3 <=> (GlcA)2 (GlcN)1 (GlcNAc)1 (S)3. G13035 + H2O <=> G13036 + L-Iduronic acid (R07813, EC 3.2.1.76). Catalysed by L-iduronidase: idua (140726459).
(4) (GlcA)2 (GlcN)1 (GlcNAc)1 (S)3 <=> (GlcA)2 (GlcN)1 (GlcNAc)1 (S)2. G13036 + H2O <=> G13037 + Sulfate (R07814, EC 3.10.1.1). Catalysed by N-sulfoglucosamine sulfohydrolase: sgsh (140714775).
(5) (GlcA)2 (GlcN)1 (GlcNAc)1 (S)2 <=> (GlcA)2 (GlcNAc)2 (S)2. Acetyl-CoA + G13037 <=> CoA + G13038 (R07815, EC 2.3.1.78). Catalysed by heparan-alpha-glucosaminide N-acetyltransferase: 140714445, hgsnat (140726328).
(6) (GlcA)2 (GlcNAc)2 (S)2 <=> (GlcA)2 (GlcNAc)1 (S)2. G13038 + H2O <=> G13039 + N-Acetyl-D-glucosamine (R07816, EC 3.2.1.50). Catalysed by alpha-N-acetylglucosaminidase: naglu (140741529).
(7) (GlcA)2 (GlcNAc)1 (S)2 <=> (GlcA)2 (GlcNAc)1 (S)1. Reaction R07817. No gene is listed for this step.
(8) (GlcA)2 (GlcNAc)1 (S)1 <=> (GlcA)1 (GlcNAc)1 (S)1. G13040 + H2O <=> G09660 + D-Glucuronate (R07818, EC 3.2.1.31). Catalysed by beta-glucuronidase: gusb (140731768).
(9) (GlcA)1 (GlcNAc)1 (S)1 <=> (GlcA)1 (GlcNAc)1. G09660 + H2O <=> G02632 + Sulfate (R07819, EC 3.1.6.14). Catalysed by N-acetylglucosamine-6-sulfatase: gnsb (140733779), gnsa (140734911).

beta-Oxidation, peroxisome, VLCFA (module M00861, complete in this genome):
(1) (6Z,9Z,12Z,15Z,18Z,21Z)-Tetracosahexaenoyl-CoA => (2E,6Z,9Z,12Z,15Z,18Z,21Z)-Tetracosaheptaenoyl-CoA. (6Z,9Z,12Z,15Z,18Z,21Z)-Tetracosahexaenoyl-CoA + Oxygen <=> (2E,6Z,9Z,12Z,15Z,18Z,21Z)-Tetracosaheptaenoyl-CoA + Hydrogen peroxide (R07934, EC 1.3.3.6). Catalysed by acyl-CoA oxidase: acox1, acox3.
(2) (2E,6Z,9Z,12Z,15Z,18Z,21Z)-Tetracosaheptaenoyl-CoA => (3R,6Z,9Z,12Z,15Z,18Z,21Z)-3-Hydroxytetracosahexaenoyl-CoA. (3R,6Z,9Z,12Z,15Z,18Z,21Z)-3-Hydroxytetracosahexaenoyl-CoA <=> (2E,6Z,9Z,12Z,15Z,18Z,21Z)-Tetracosaheptaenoyl-CoA + H2O (R07935, EC 4.2.1.119). Catalysed by (3R)-3-hydroxyacyl-CoA dehydrogenase / 3a,7a,12a-trihydroxy-5b-cholest-24-enoyl-CoA hydratase / enoyl-CoA hydratase 2: hsd17b4 (140740192).
(3) (3R,6Z,9Z,12Z,15Z,18Z,21Z)-3-Hydroxytetracosahexaenoyl-CoA => (6Z,9Z,12Z,15Z,18Z,21Z)-3-Oxotetracosahexaenoyl-CoA. (3R,6Z,9Z,12Z,15Z,18Z,21Z)-3-Hydroxytetracosahexaenoyl-CoA + NAD+ <=> (6Z,9Z,12Z,15Z,18Z,21Z)-3-Oxotetracosahexaenoyl-CoA + NADH + H+ (R07936, EC 1.1.1.-). Catalysed by (3R)-3-hydroxyacyl-CoA dehydrogenase / 3a,7a,12a-trihydroxy-5b-cholest-24-enoyl-CoA hydratase / enoyl-CoA hydratase 2: hsd17b4.
(4) (6Z,9Z,12Z,15Z,18Z,21Z)-3-Oxotetracosahexaenoyl-CoA => (4Z,7Z,10Z,13Z,16Z,19Z)-Docosahexaenoyl-CoA. (4Z,7Z,10Z,13Z,16Z,19Z)-Docosahexaenoyl-CoA + Acetyl-CoA <=> CoA + (6Z,9Z,12Z,15Z,18Z,21Z)-3-Oxotetracosahexaenoyl-CoA (R07937, EC 2.3.1.176). Catalysed by sterol carrier protein 2: scp2a (140737010).
(5) New starting compound: (6Z,9Z,12Z,15Z,18Z)-Tetracosapentaenoyl-CoA => (2E,6Z,9Z,12Z,15Z,18Z)-Tetracosahexaenoyl-CoA. (6Z,9Z,12Z,15Z,18Z)-Tetracosapentaenoyl-CoA + Oxygen <=> (2E,6Z,9Z,12Z,15Z,18Z)-Tetracosahexaenoyl-CoA + Hydrogen peroxide (R07950, EC 1.3.3.6). Catalysed by acyl-CoA oxidase: acox1, acox3.
(6) (2E,6Z,9Z,12Z,15Z,18Z)-Tetracosahexaenoyl-CoA => (3R,6Z,9Z,12Z,15Z,18Z)-3-Hydroxytetracosapentaenoyl-CoA. (3R,6Z,9Z,12Z,15Z,18Z)-3-Hydroxytetracosapentaenoyl-CoA <=> (2E,6Z,9Z,12Z,15Z,18Z)-Tetracosahexaenoyl-CoA + H2O (R07951, EC 4.2.1.119). Catalysed by (3R)-3-hydroxyacyl-CoA dehydrogenase / 3a,7a,12a-trihydroxy-5b-cholest-24-enoyl-CoA hydratase / enoyl-CoA hydratase 2: hsd17b4.
(7) (3R,6Z,9Z,12Z,15Z,18Z)-3-Hydroxytetracosapentaenoyl-CoA => (6Z,9Z,12Z,15Z,18Z)-3-Oxotetracosapentaenoyl-CoA. (3R,6Z,9Z,12Z,15Z,18Z)-3-Hydroxytetracosapentaenoyl-CoA + NAD+ <=> (6Z,9Z,12Z,15Z,18Z)-3-Oxotetracosapentaenoyl-CoA + NADH + H+ (R07952, EC 1.1.1.-). Catalysed by (3R)-3-hydroxyacyl-CoA dehydrogenase / 3a,7a,12a-trihydroxy-5b-cholest-24-enoyl-CoA hydratase / enoyl-CoA hydratase 2: hsd17b4.
(8) (6Z,9Z,12Z,15Z,18Z)-3-Oxotetracosapentaenoyl-CoA => (4Z,7Z,10Z,13Z,16Z)-Docosapentaenoyl-CoA. (4Z,7Z,10Z,13Z,16Z)-Docosapentaenoyl-CoA + Acetyl-CoA <=> CoA + (6Z,9Z,12Z,15Z,18Z)-3-Oxotetracosapentaenoyl-CoA (R07953, EC 2.3.1.176). Catalysed by sterol carrier protein 2: scp2a.

Heme biosynthesis, animals and fungi, glycine => heme (module M00868, complete in this genome):
(1) Glycine <=> 5-Aminolevulinate. Succinyl-CoA + Glycine <=> 5-Aminolevulinate + CoA + CO2 (R00830, EC 2.3.1.37). Catalysed by 5-aminolevulinate synthase: 140715975, alas1 (140741749).
(2) 5-Aminolevulinate <=> Porphobilinogen. 2 5-Aminolevulinate <=> Porphobilinogen + 2 H2O (R00036, EC 4.2.1.24). Catalysed by porphobilinogen synthase: alad (140730992).
(3) Porphobilinogen <=> Hydroxymethylbilane. 4 Porphobilinogen + H2O <=> Hydroxymethylbilane + 4 Ammonia (R00084, EC 2.5.1.61). Catalysed by hydroxymethylbilane synthase: hmbsb (140716858).
(4) Hydroxymethylbilane <=> Uroporphyrinogen III. Hydroxymethylbilane <=> Uroporphyrinogen III + H2O (R03165, EC 4.2.1.75). Catalysed by uroporphyrinogen-III synthase: uros (140715428).
(5) Uroporphyrinogen III <=> Coproporphyrinogen III. Uroporphyrinogen III <=> Coproporphyrinogen III + 4 CO2 (R03197, EC 4.1.1.37). Catalysed by uroporphyrinogen decarboxylase: urod (140736890).
(6) Coproporphyrinogen III <=> Protoporphyrinogen IX. Coproporphyrinogen III + Oxygen <=> Protoporphyrinogen IX + 2 CO2 + 2 H2O (R03220, EC 1.3.3.3). Catalysed by coproporphyrinogen III oxidase: cpox (140727574).
(7) Protoporphyrinogen IX <=> Protoporphyrin. Protoporphyrinogen IX + 3 Oxygen <=> Protoporphyrin + 3 Hydrogen peroxide (R03222, EC 1.3.3.4). Catalysed by protoporphyrinogen/coproporphyrinogen III oxidase: ppox (140717418).
(8) Protoporphyrin <=> Heme. Protoporphyrin + Fe2+ <=> Heme + 2 H+ (R00310, EC 4.98.1.1). Catalysed by protoporphyrin/coproporphyrin ferrochelatase: fech (140737640).

beta-Oxidation, peroxisome, tri/dihydroxycholestanoyl-CoA => choloyl/chenodeoxycholoyl-CoA (module M00862, complete in this genome):
(1) (25S)-3alpha,7alpha,12alpha-Trihydroxy-5beta-cholestan-26-oyl-CoA <=> (24E)-3alpha,7alpha,12alpha-Trihydroxy-5beta-cholest-24-enoyl-CoA. (25S)-3alpha,7alpha,12alpha-Trihydroxy-5beta-cholestan-26-oyl-CoA + Acceptor <=> (24E)-3alpha,7alpha,12alpha-Trihydroxy-5beta-cholest-24-enoyl-CoA + Reduced acceptor (R08735, EC 1.17.99.3). Catalysed by 3alpha,7alpha,12alpha-trihydroxy-5beta-cholestanoyl-CoA 24-hydroxylase: 140741835.
(2) (24E)-3alpha,7alpha,12alpha-Trihydroxy-5beta-cholest-24-enoyl-CoA <=> (24R,25R)-3alpha,7alpha,12alpha,24-Tetrahydroxy-5beta-cholestanoyl-CoA. (24R,25R)-3alpha,7alpha,12alpha,24-Tetrahydroxy-5beta-cholestanoyl-CoA <=> (24E)-3alpha,7alpha,12alpha-Trihydroxy-5beta-cholest-24-enoyl-CoA + H2O (R04813, EC 4.2.1.107). Catalysed by (3R)-3-hydroxyacyl-CoA dehydrogenase / 3a,7a,12a-trihydroxy-5b-cholest-24-enoyl-CoA hydratase / enoyl-CoA hydratase 2: hsd17b4.
(3) (24R,25R)-3alpha,7alpha,12alpha,24-Tetrahydroxy-5beta-cholestanoyl-CoA <=> 3alpha,7alpha,12alpha-Trihydroxy-5beta-24-oxocholestanoyl-CoA. (24R,25R)-3alpha,7alpha,12alpha,24-Tetrahydroxy-5beta-cholestanoyl-CoA + NAD+ <=> 3alpha,7alpha,12alpha-Trihydroxy-5beta-24-oxocholestanoyl-CoA + NADH + H+ (R04812, EC 1.1.1.-). Catalysed by (3R)-3-hydroxyacyl-CoA dehydrogenase / 3a,7a,12a-trihydroxy-5b-cholest-24-enoyl-CoA hydratase / enoyl-CoA hydratase 2: hsd17b4.
(4) 3alpha,7alpha,12alpha-Trihydroxy-5beta-24-oxocholestanoyl-CoA <=> Choloyl-CoA. Propanoyl-CoA + Choloyl-CoA <=> CoA + 3alpha,7alpha,12alpha-Trihydroxy-5beta-24-oxocholestanoyl-CoA (R03719, EC 2.3.1.176). Catalysed by sterol carrier protein 2: scp2a.
(5) New starting compound: (25S)-3alpha,7alpha-Dihydroxy-5beta-cholestanoyl-CoA <=> (24E)-3alpha,7alpha-Dihydroxy-5beta-cholest-24-enoyl-CoA. (25S)-3alpha,7alpha-Dihydroxy-5beta-cholestanoyl-CoA + Acceptor <=> (24E)-3alpha,7alpha-Dihydroxy-5beta-cholest-24-enoyl-CoA + Reduced acceptor (R08740, EC 1.17.99.3). Catalysed by 3alpha,7alpha,12alpha-trihydroxy-5beta-cholestanoyl-CoA 24-hydroxylase: 140741835.
(6) (24E)-3alpha,7alpha-Dihydroxy-5beta-cholest-24-enoyl-CoA <=> (24R,25R)-3alpha,7alpha,24-Trihydroxy-5beta-cholestanoyl-CoA. (24E)-3alpha,7alpha-Dihydroxy-5beta-cholest-24-enoyl-CoA + H2O <=> (24R,25R)-3alpha,7alpha,24-Trihydroxy-5beta-cholestanoyl-CoA (R04809, EC 4.2.1.107). Catalysed by (3R)-3-hydroxyacyl-CoA dehydrogenase / 3a,7a,12a-trihydroxy-5b-cholest-24-enoyl-CoA hydratase / enoyl-CoA hydratase 2: hsd17b4.
(7) (24R,25R)-3alpha,7alpha,24-Trihydroxy-5beta-cholestanoyl-CoA <=> 3alpha,7alpha-Dihydroxy-5beta-24-oxocholestanoyl-CoA. (24R,25R)-3alpha,7alpha,24-Trihydroxy-5beta-cholestanoyl-CoA + NAD+ <=> 3alpha,7alpha-Dihydroxy-5beta-24-oxocholestanoyl-CoA + NADH + H+ (R04810, EC 1.1.1.-). Catalysed by (3R)-3-hydroxyacyl-CoA dehydrogenase / 3a,7a,12a-trihydroxy-5b-cholest-24-enoyl-CoA hydratase / enoyl-CoA hydratase 2: hsd17b4.
(8) 3alpha,7alpha-Dihydroxy-5beta-24-oxocholestanoyl-CoA <=> Chenodeoxycholoyl-CoA. Propanoyl-CoA + Chenodeoxycholoyl-CoA <=> CoA + 3alpha,7alpha-Dihydroxy-5beta-24-oxocholestanoyl-CoA (R04811, EC 2.3.1.176). Catalysed by sterol carrier protein 2: scp2a.

Ubiquinone biosynthesis, eukaryotes, 4-hydroxybenzoate + polyprenyl-PP => ubiquinone (module M00128, complete in this genome):
(1) 4-Hydroxybenzoate + all-trans-Polyprenyl diphosphate <=> 4-Hydroxy-3-polyprenylbenzoate. all-trans-Polyprenyl diphosphate + 4-Hydroxybenzoate <=> 4-Hydroxy-3-polyprenylbenzoate + Diphosphate (R05000, EC 2.5.1.39). Catalysed by 4-hydroxybenzoate polyprenyltransferase: coq2 (140738040).
(2) 4-Hydroxy-3-polyprenylbenzoate <=> 3,4-Dihydroxy-5-polyprenylbenzoate. 4-Hydroxy-3-polyprenylbenzoate + 2 Reduced [2Fe-2S] ferredoxin + Oxygen + 2 H+ <=> 3,4-Dihydroxy-5-polyprenylbenzoate + 2 Oxidized [2Fe-2S] ferredoxin + H2O (R08770, EC 1.14.15.45). Catalysed by 4-hydroxy-3-polyprenylbenzoate 5-hydroxylase / 2-methoxy-6-polyprenylphenol 4-hydroxylase: coq6 (140724752).
(3) 3,4-Dihydroxy-5-polyprenylbenzoate <=> 3-Methoxy-4-hydroxy-5-polyprenylbenzoate. 3,4-Dihydroxy-5-polyprenylbenzoate + S-Adenosyl-L-methionine <=> 3-Methoxy-4-hydroxy-5-polyprenylbenzoate + S-Adenosyl-L-homocysteine (R08771, EC 2.1.1.114). Catalysed by polyprenyldihydroxybenzoate methyltransferase / 3-demethylubiquinol 3-O-methyltransferase: coq3 (140732997).
(4) 3-Methoxy-4-hydroxy-5-polyprenylbenzoate <=> 2-Polyprenyl-6-methoxyphenol. 3-Methoxy-4-hydroxy-5-polyprenylbenzoate <=> 2-Polyprenyl-6-methoxyphenol + CO2 (R08772, EC 4.1.1.130). Catalysed by 4-hydroxy-3-methoxy-5-polyprenylbenzoate decarboxylase: coq4 (140730983).
(5) 2-Polyprenyl-6-methoxyphenol <=> 2-Methoxy-6-all-trans-polyprenyl-1,4-benzoquinol. 2-Polyprenyl-6-methoxyphenol + 2 Reduced [2Fe-2S] ferredoxin + Oxygen + 2 H+ <=> 2-Methoxy-6-all-trans-polyprenyl-1,4-benzoquinol + 2 Oxidized [2Fe-2S] ferredoxin + H2O (R13426, EC 1.14.15.46). Catalysed by 4-hydroxy-3-polyprenylbenzoate 5-hydroxylase / 2-methoxy-6-polyprenylphenol 4-hydroxylase: coq6.
(6) 2-Methoxy-6-all-trans-polyprenyl-1,4-benzoquinol <=> 5-Methoxy-2-methyl-3-(all-trans-polyprenyl)benzene-1,4-diol. S-Adenosyl-L-methionine + 2-Methoxy-6-all-trans-polyprenyl-1,4-benzoquinol <=> S-Adenosyl-L-homocysteine + 5-Methoxy-2-methyl-3-(all-trans-polyprenyl)benzene-1,4-diol (R09737, EC 2.1.1.201). Catalysed by 2-methoxy-6-polyprenyl-1,4-benzoquinol methylase: coq5 (140738257).
(7) 5-Methoxy-2-methyl-3-(all-trans-polyprenyl)benzene-1,4-diol => 2-Polyprenyl-3-methyl-6-methoxy-1,4-benzoquinone. Reaction R13456. No gene is listed for this step.
(8) 2-Polyprenyl-3-methyl-6-methoxy-1,4-benzoquinone <=> 2-Polyprenyl-3-methyl-5-hydroxy-6-methoxy-1,4-benzoquinone. 2-Polyprenyl-3-methyl-6-methoxy-1,4-benzoquinone + NADH + Oxygen <=> 2-Polyprenyl-3-methyl-5-hydroxy-6-methoxy-1,4-benzoquinone + NAD+ + H2O (R13408, EC 1.14.13.253). Catalysed by 3-demethoxyubiquinone 3-hydroxylase (NADH): coq7 (140735451).
(9) 2-Polyprenyl-3-methyl-5-hydroxy-6-methoxy-1,4-benzoquinone <=> Ubiquinone. 2-Polyprenyl-3-methyl-5-hydroxy-6-methoxy-1,4-benzoquinone + S-Adenosyl-L-methionine <=> Ubiquinone + S-Adenosyl-L-homocysteine (R08781, EC 2.1.1.64). Catalysed by polyprenyldihydroxybenzoate methyltransferase / 3-demethylubiquinol 3-O-methyltransferase: coq3.

Gluconeogenesis, oxaloacetate => fructose-6P (module M00003, complete in this genome):
(1) Oxaloacetate <=> Phosphoenolpyruvate. GTP + Oxaloacetate <=> GDP + Phosphoenolpyruvate + CO2 (R00431, EC 4.1.1.32). Catalysed by phosphoenolpyruvate carboxykinase (GTP): 140735926. Alternatively: ITP + Oxaloacetate <=> IDP + Phosphoenolpyruvate + CO2 (R00726, EC 4.1.1.32). Catalysed by phosphoenolpyruvate carboxykinase (GTP): 140735926.
(2) Phosphoenolpyruvate <=> 2-Phospho-D-glycerate. Reaction R00658 (eno1a, eno4), as in step 9 of module M00001.
(3) 2-Phospho-D-glycerate <=> 3-Phospho-D-glycerate. Reaction R01518 (bpgm), as in step 8 of module M00001.
(4) 3-Phospho-D-glycerate <=> 3-Phospho-D-glyceroyl phosphate. Reaction R01512 (pgk1), as in step 7 of module M00001.
(5) 3-Phospho-D-glyceroyl phosphate <=> D-Glyceraldehyde 3-phosphate. Reaction R01061 (gapdh, 140732998), as in step 6 of module M00001.
(6) D-Glyceraldehyde 3-phosphate <=> Glycerone phosphate. Reaction R01015 (140722835), as in step 5 of module M00001.
(7) Glycerone phosphate + D-Glyceraldehyde 3-phosphate <=> D-Fructose 1,6-bisphosphate. Reaction R01068. No gene is listed for this step.
(8) D-Fructose 1,6-bisphosphate <=> D-Fructose 6-phosphate. Reaction R00762. No gene is listed for this step.

C5 isoprenoid biosynthesis, mevalonate pathway (module M00095, complete in this genome):
(1) Acetyl-CoA <=> Acetoacetyl-CoA. Reaction R00238 (acat1, acat2, acaa2, hadhb), as in step 28 of module M00087.
(2) Acetoacetyl-CoA + Acetyl-CoA <=> (S)-3-Hydroxy-3-methylglutaryl-CoA. (S)-3-Hydroxy-3-methylglutaryl-CoA + CoA <=> Acetyl-CoA + H2O + Acetoacetyl-CoA (R01978, EC 2.3.3.10). Catalysed by hydroxymethylglutaryl-CoA synthase: hmgcs1 (140728808).
(3) (S)-3-Hydroxy-3-methylglutaryl-CoA <=> (R)-Mevalonate. (R)-Mevalonate + CoA + 2 NADP+ <=> (S)-3-Hydroxy-3-methylglutaryl-CoA + 2 NADPH + 2 H+ (R02082, EC 1.1.1.34). Catalysed by hydroxymethylglutaryl-CoA reductase (NADPH): hmgcra (140729025).
(4) (R)-Mevalonate <=> (R)-5-Phosphomevalonate. ATP + (R)-Mevalonate <=> ADP + (R)-5-Phosphomevalonate (R02245, EC 2.7.1.36). Catalysed by mevalonate kinase: mvk (140738505).
(5) (R)-5-Phosphomevalonate <=> (R)-5-Diphosphomevalonate. ATP + (R)-5-Phosphomevalonate <=> ADP + (R)-5-Diphosphomevalonate (R03245, EC 2.7.4.2). Catalysed by phosphomevalonate kinase: pmvk (140735127).
(6) (R)-5-Diphosphomevalonate <=> Isopentenyl diphosphate. ATP + (R)-5-Diphosphomevalonate <=> ADP + Orthophosphate + Isopentenyl diphosphate + CO2 (R01121, EC 4.1.1.33). Catalysed by diphosphomevalonate decarboxylase: mvda (140740748).
(7) Isopentenyl diphosphate <=> Dimethylallyl diphosphate (R01123, EC 5.3.3.2). Catalysed by isopentenyl-diphosphate Delta-isomerase: idi1 (140732343).

Purine degradation, xanthine => urea (module M00546, complete in this genome):
(1) Xanthine <=> Urate. Reaction R02103 (xdh, 140739174), as in step 7 of module M00958. Alternatively: Reaction R02107 (xdh, 140739174), as in step 7 of module M00958.
(2) Urate <=> 5-Hydroxyisourate. Urate + Oxygen + H2O <=> 5-Hydroxyisourate + Hydrogen peroxide (R02106, EC 1.7.3.3). Catalysed by urate oxidase: uox (140736700).
(3) 5-Hydroxyisourate <=> 5-Hydroxy-2-oxo-4-ureido-2,5-dihydro-1H-imidazole-5-carboxylate. 5-Hydroxyisourate + H2O <=> 5-Hydroxy-2-oxo-4-ureido-2,5-dihydro-1H-imidazole-5-carboxylate (R06601, EC 3.5.2.17). Catalysed by 5-hydroxyisourate hydrolase: uraha (140740741).
(4) 5-Hydroxy-2-oxo-4-ureido-2,5-dihydro-1H-imidazole-5-carboxylate <=> (S)-Allantoin. 5-Hydroxy-2-oxo-4-ureido-2,5-dihydro-1H-imidazole-5-carboxylate <=> (S)-Allantoin + CO2 (R06604, EC 4.1.1.97). Catalysed by 2-oxo-4-hydroxy-4-carboxy-5-ureidoimidazoline decarboxylase: urad (140726870).
(5) (S)-Allantoin <=> Allantoate. (S)-Allantoin + H2O <=> Allantoate (R02425, EC 3.5.2.5). Catalysed by allantoinase: 140725351.
(6) Allantoate <=> Urea. Allantoate + H2O <=> (S)-Ureidoglycolate + Urea (R02422, EC 3.5.3.4). Catalysed by allantoicase: allc (140733467).

NAD biosynthesis, tryptophan => quinolinate => NAD (module M00912, complete in this genome):
(1) L-Tryptophan <=> L-Formylkynurenine. L-Tryptophan + Oxygen <=> L-Formylkynurenine (R00678, EC 1.13.11.11, 1.13.11.52). Catalysed by tryptophan 2,3-dioxygenase: 140726524; indoleamine 2,3-dioxygenase: ido1 (140734345).
(2) L-Formylkynurenine <=> L-Kynurenine. L-Formylkynurenine + H2O <=> Formate + L-Kynurenine (R01959, EC 3.5.1.9). Catalysed by arylformamidase: afmid (140714741).
(3) L-Kynurenine <=> 3-Hydroxy-L-kynurenine. Reaction R01960. No gene is listed for this step.
(4) 3-Hydroxy-L-kynurenine <=> 3-Hydroxyanthranilate. 3-Hydroxy-L-kynurenine + H2O <=> 3-Hydroxyanthranilate + L-Alanine (R02668, EC 3.7.1.3). Catalysed by kynureninase: kynu (140714554).
(5) 3-Hydroxyanthranilate <=> 2-Amino-3-carboxymuconate semialdehyde. 3-Hydroxyanthranilate + Oxygen <=> 2-Amino-3-carboxymuconate semialdehyde (R02665, EC 1.13.11.6). Catalysed by 3-hydroxyanthranilate 3,4-dioxygenase: haao (140730388).
(6) 2-Amino-3-carboxymuconate semialdehyde <=> Quinolinate. Quinolinate + H2O <=> 2-Amino-3-carboxymuconate semialdehyde (R04293). Non-enzymatic.
(7) Quinolinate <=> Nicotinate D-ribonucleotide. Nicotinate D-ribonucleotide + Diphosphate + CO2 <=> Quinolinate + 5-Phospho-alpha-D-ribose 1-diphosphate (R03348, EC 2.4.2.19). Catalysed by nicotinate-nucleotide pyrophosphorylase (carboxylating): 140719365.
(8) Nicotinate D-ribonucleotide <=> Deamino-NAD+. ATP + Nicotinate D-ribonucleotide <=> Diphosphate + Deamino-NAD+ (R03005, EC 2.7.7.1, 2.7.7.18). Catalysed by nicotinamide mononucleotide adenylyltransferase: nmnat1 (140718447), nmnat2 (140737101).
